Cardiolipin Biosynthesis CL(18:1(9Z)/18:0/14:0/20:4(5Z,8Z,11Z,14Z)) (SMP0291853)

Organism: Mus musculus
Category: Metabolite Pathway / Metabolic

Summary
Cardiolipin (CL) is an important component of the inner mitochondrial membrane where it constitutes about 20% of the total lipid composition. It is essential for the optimal function of numerous enzymes that are involved in mitochondrial energy metabolism (Wikipedia). Cardiolipin biosynthesis occurs mainly in the mitochondria, but there also exists an alternative synthesis route for CDP-diacylglycerol that takes place in the endoplasmic reticulum. This second route may supplement this pathway. All membrane-localized enzymes are coloured dark green in the image. First, dihydroxyacetone phosphate (or glycerone phosphate) from glycolysis is used by the cytosolic enzyme glycerol-3-phosphate dehydrogenase [NAD(+)] to synthesize sn-glycerol 3-phosphate. Second, the mitochondrial outer membrane enzyme glycerol-3-phosphate acyltransferase esterifies an acyl-group to the sn-1 position of sn-glycerol 3-phosphate to form 1-acyl-sn-glycerol 3-phosphate (lysophosphatidic acid or LPA). Third, the enzyme 1-acyl-sn-glycerol-3-phosphate acyltransferase converts LPA into phosphatidic acid (PA or 1,2-diacyl-sn-glycerol 3-phosphate) by esterifying an acyl-group to the sn-2 position of the glycerol backbone. PA is then transferred to the inner mitochondrial membrane to continue cardiolipin synthesis. Fourth, magnesium-dependent phosphatidate cytidylyltransferase catalyzes the conversion of PA into CDP-diacylglycerol. Fifth, CDP-diacylglycerol--glycerol-3-phosphate 3-phosphatidyltransferase synthesizes phosphatidylglycerophosphate (PGP). Sixth, phosphatidylglycerophosphatase and protein-tyrosine phosphatase dephosphorylates PGP to form phosphatidylglycerol (PG). Last, cardiolipin synthase catalyzes the synthesis of cardiolipin by transferring a phosphatidyl group from a second CDP-diacylglycerol to PG. It requires a divalent metal cation cofactor.

Reactions among these elements
1. Dihydroxyacetone phosphate + NADH => Glycerol 3-phosphate + NAD; catalyst: Glycerol-3-phosphate dehydrogenase [NAD(+)], cytoplasmic (Gpd1)
2. Oleoyl-CoA + Glycerol 3-phosphate => Coenzyme A + LysoPA(18:1(9Z)/0:0); catalyst: Glycerol-3-phosphate acyltransferase (Gpam), glycerol-3-phosphate acyltransferase
3. LysoPA(18:1(9Z)/0:0) + Stearoyl-CoA => PA(18:1(9Z)/18:0) + Coenzyme A; catalyst: 1-Acyl-sn-glycerol-3-phosphate acyltransferase epsilon (Agpat5)
4. Cytidine triphosphate + PA(18:1(9Z)/18:0) => Pyrophosphate + CDP-DG(18:1(9Z)/18:0); catalyst: Phosphatidate cytidylyltransferase 2 (Cds2)
5. CDP-DG(18:1(9Z)/18:0) + Glycerol 3-phosphate => PGP(18:1(9Z)/18:0) + Cytidine monophosphate; catalyst: CDP-diacylglycerol--glycerol-3-phosphate 3-phosphatidyltransferase, mitochondrial (Pgs1)

Proteins
Glycerol-3-phosphate dehydrogenase [NAD(+)], cytoplasmic (Gpd1, P13707); Glycerol-3-phosphate dehydrogenase [NAD(+)], cytoplasmic (Gpd1, Q5DTS5); 1-Acyl-sn-glycerol-3-phosphate acyltransferase epsilon (Agpat5, Q9D1E8); 1-acyl-sn-glycerol-3-phosphate acyltransferase epsilon (Agpat5, Q8CGN6); Phosphatidate cytidylyltransferase 2 (Cds2, Q99L43); Phosphatidate cytidylyltransferase 2 (Cds2, Q6NSU1); CDP-diacylglycerol--glycerol-3-phosphate 3-phosphatidyltransferase, mitochondrial (Pgs1, Q8BHF7); CDP-diacylglycerol--glycerol-3-phosphate 3-phosphatidyltransferase, mitochondrial (Pgs1, Q8R4R7); Phosphatidylglycerophosphatase and protein-tyrosine phosphatase 1 (Ptpmt1, Q66GT5); Phosphatidylglycerophosphatase and protein-tyrosine phosphatase 1 (Ptpmt1, Q9D622); Glycerol-3-phosphate acyltransferase; Cardiolipin synthase

Genes in the diagram
Gpam, Crls1

Metabolites
CDP-DG(14:0/20:4(5Z,8Z,11Z,14Z)); CDP-DG(18:1(9Z)/18:0); Coenzyme A; Cytidine monophosphate; Cytidine triphosphate; Dihydroxyacetone phosphate; Glycerol 3-phosphate; Hydrogen Ion; LysoPA(18:1(9Z)/0:0); NAD; NADH; Oleoyl-CoA; PA(18:1(9Z)/18:0); PG(16:0/16:0); PGP(18:1(9Z)/18:0); Phosphate; Pyrophosphate; Stearoyl-CoA; Water

References
PMID 3027100, PMID 3755721, PMID 3015943, PMID 1721057, PMID 16682971, PMID 16141072